Phosphatidylcholine Biosynthesis PC(20:1(11Z)/22:1(13Z)) (SMP0014613, PW015484)

Organism: Homo sapiens
Category: Metabolite Pathway / Metabolic

Description:
Phosphatidylcholines (PC) are a class of phospholipids that incorporate a phosphocholine headgroup into a diacylglycerol backbone. They are the most abundant phospholipid in eukaryotic cell membranes and has both structural and signalling roles. In eukaryotes, there exist two phosphatidylcholine biosynthesis pathways: the Kennedy pathway and the methylation pathway. The Kennedy pathway begins with the direct phosphorylation of free choline into phosphocholine followed by conversion into CDP-choline and subsequently phosphatidylcholine. It is the major synthesis route in animals. The methylation pathway involves the 3 successive methylations of phosphatidylethanolamine to form phosphatidylcholine. The first reaction of the Kennedy pathway involves the cytosol-localized enzyme choline/ethanolamine kinase catalyzing the conversion of choline into phosphocholine. Second, choline-phosphate cytidylyltransferase, localized to the endoplasmic reticulum membrane, catalyzes the conversion of phosphocholine to CDP-choline. Last, choline/ethanolaminephosphotransferase catalyzes phosphatidylcholine biosynthesis from CDP-choline. It requires either magnesium or manganese ions as cofactors. A parallel Kennedy pathway forms phosphatidylethanolamine from ethanolamine - the only difference being a different enzyme, ethanolamine-phosphate cytidylyltransferase, catalyzing the second step. Phosphatidylethanolamine is also synthesized from phosphatidylserine in the mitochondrial membrane by phosphatidylserine decarboxylase. Phosphatidylethanolamine funnels into the methylation pathway in which phosphatidylethanolamine N-methyltransferase (PEMT) then catalyzes three sequential N-methylation steps to convert phosphatidylethanolamine to phosphatidylcholine. PEMT uses S-adenosyl-L-methionine as a methyl donor.

Steps:
1. PS(20:1(11Z)/22:1(13Z)) => Carbon dioxide + PE(20:1(11Z)/22:1(13Z)); catalyst: Phosphatidylserine decarboxylase proenzyme (PISD)
2. S-Adenosylmethionine + PE(20:1(11Z)/22:1(13Z)) => S-Adenosylhomocysteine + PE-NMe(20:1(11Z)/22:1(13Z)); catalyst: Phosphatidylethanolamine N-methyltransferase (PEMT)
3. PE-NMe(20:1(11Z)/22:1(13Z)) + S-Adenosylmethionine => S-Adenosylhomocysteine + PE-NMe2(20:1(11Z)/22:1(13Z)); catalyst: Phosphatidylethanolamine N-methyltransferase (PEMT); EC 2.1.1.71
4. PE-NMe2(20:1(11Z)/22:1(13Z)) + S-Adenosylmethionine => S-Adenosylhomocysteine + PC(20:1(11Z)/22:1(13Z)); catalyst: Phosphatidylethanolamine N-methyltransferase (PEMT); EC 2.1.1.71
5. Ethanolamine + Adenosine triphosphate => Adenosine diphosphate + Hydrogen Ion + O-Phosphoethanolamine; catalyst: Choline kinase alpha (CHKA); EC 2.7.1.82
6. Cytidine triphosphate + O-Phosphoethanolamine => CDP-Ethanolamine + Pyrophosphate; catalyst: Ethanolamine-phosphate cytidylyltransferase (PCYT2); EC 2.7.7.14
7. CDP-Ethanolamine + DG(20:1(11Z)/22:1(13Z)/0:0) => Cytidine monophosphate + PE(20:1(11Z)/22:1(13Z)); catalyst: Choline/ethanolaminephosphotransferase 1 (CEPT1)
8. Choline + Adenosine triphosphate => Adenosine diphosphate + Phosphorylcholine; catalyst: Choline kinase alpha (CHKA)
9. Cytidine triphosphate + Phosphorylcholine => CDP-Choline + Pyrophosphate; catalyst: Choline-phosphate cytidylyltransferase A (PCYT1A); EC 2.7.7.15
10. CDP-Choline + DG(20:1(11Z)/22:1(13Z)/0:0) => Cytidine monophosphate + Hydrogen Ion + PC(20:1(11Z)/22:1(13Z)); catalyst: Choline/ethanolaminephosphotransferase 1 (CEPT1)

Proteins:
Phosphatidylethanolamine N-methyltransferase (PEMT, Q9UBM1); Phosphatidylserine decarboxylase proenzyme (PISD, Q9UG56); Ethanolamine-phosphate cytidylyltransferase (PCYT2, Q99447); Choline/ethanolaminephosphotransferase 1 (CEPT1, Q9Y6K0); Choline kinase alpha (CHKA, P35790); Choline-phosphate cytidylyltransferase A (PCYT1A, P49585)

Metabolites:
Adenosine diphosphate; Adenosine triphosphate; CDP-Choline; CDP-Ethanolamine; Carbon dioxide; Choline; Cytidine monophosphate; Cytidine triphosphate; DG(20:1(11Z)/22:1(13Z)/0:0); Ethanolamine; Hydrogen Ion; O-Phosphoethanolamine; PC(20:1(11Z)/22:1(13Z)); PE(20:1(11Z)/22:1(13Z)); PE-NMe(20:1(11Z)/22:1(13Z)); PE-NMe2(20:1(11Z)/22:1(13Z)); PS(20:1(11Z)/22:1(13Z)); Phosphorylcholine; Pyrophosphate; S-Adenosylhomocysteine; S-Adenosylmethionine

References:
PMID 19915674, PMID 22791820, PMID 10893425, PMID 24387990, PMID 24387991, PMID 7918629, PMID 9083101, PMID 14702039